yh2_transposed_filled_constrained (YahyaFarooqi/AntiGEM): genome-scale metabolic model of Bacillus subtilis subsp. subtilis str. 168
File yh2_transposed_filled_constrained.xml in the GitHub repository YahyaFarooqi/AntiGEM.

The model has 337 reactions, 348 metabolites and 332 genes. Metabolites by compartment: cytosol 329, extracellular space 19.
The model file names no subsystems; reactions are grouped by the subsystem or pathway that their identifiers have in BiGG, VMH, KEGG or MetaCyc, so a group may be only a fragment of its pathway.

Subsystems (reactions, genes):
- Lipids: 28, 21
- Nucleotide Salvage Pathway: 26, 18
- Cofactor and Prosthetic Group Biosynthesis: 24, 24
- Membrane Lipid Metabolism: 17, 10
- Purine and Pyrimidine Biosynthesis: 17, 16
- Cell Envelope Biosynthesis: 17, 18
- Exchange and demand reactions: 15, 0
- Valine, leucine, and isoleucine metabolism: 15, 14
- Tyrosine, Tryptophan, and Phenylalanine Metabolism: 12, 13
- Transport: 10, 17
- Glycolysis / Gluconeogenesis: 10, 14
- Arginine and proline metabolism: 10, 15
- Amino acids and related molecules: 9, 10
- Threonine and Lysine Metabolism: 9, 11
- Cell wall: 9, 13
- Folate Metabolism: 8, 10
- Transport, extracellular: 7, 3
- Methionine Metabolism: 7, 6
- Fatty acid synthesis: 7, 9
- Histidine metabolism: 6, 6
- Pentose phosphate pathway: 6, 5
- Alternate Carbon Metabolism: 6, 5
- Fatty Acid Degradation: 5, 9
- Citric Acid Cycle: 5, 10
- Alanine and Aspartate Metabolism: 4, 6
- Glycine and Serine Metabolism: 4, 4
- Nucleotides and nucleic acids: 4, 6
- Valine, leucine and isoleucine degradation: 3, 4
- Pyruvate metabolism: 2, 2
- Coenzymes and prosthetic groups: 2, 2
- Biomass and maintenance functions: 2, 0
- Oxidative Phosphorylation: 2, 12
- Nucleotide Metabolism: 2, 2
- Terpenoid backbone biosynthesis: 2, 0
- Teichoic acid biosynthesis: 2, 3
- Glutamate metabolism: 2, 3
- Anaplerotic Reactions: 2, 2
- Ubiquinone and other terpenoid-quinone biosynthesis: 1, 1
- Methane metabolism: 1, 4
- Carbohydrate Metabolism: 1, 1
- Sulfur metabolism: 1, 1
- Alternate Carbon, Butanediol Metabolism: 1, 7
- Purine metabolism (De novo): 1, 2
- ROS Detoxification: 1, 3
- Cholesterol metabolism: 1, 0
- Purine metabolism: 1, 1
- Folate biosynthesis: 1, 1
- Butanoate metabolism: 1, 0
- Glycerophospholipid metabolism: 1, 1
- Membrane bioenergetics: 1, 3
- Pyrimidine metabolism: 1, 1
- Nucleotides: 1, 1
- Carbohydrates and related molecules: 1, 3
- Phosphate and sulfur: 1, 2
- Aminosugars metabolism: 1, 2
- Glyoxylate and dicarboxylate metabolism: 1, 3

Biomass reaction B subtilis biomass  demand: 0.000367 10-Formyltetrahydrofolate + 0.266902 L-Alanine + 0.00467 AMP + 0.193021 L-Arginine + 0.147987 L-Asparagine + 0.148014 L-Aspartate + 105.053 ATP + 0.003205 Calcium + 5e-06 Cardiolipin B subtilis + 0.000251 CDP + 0.001042 CMP + 0.038902 CTP + 0.05699 L-Cysteine + 0.00011 Diglucosyl 1 2 diacylglycerol + 0.022982 DATP + 0.01738 DCTP + 0.017398 DGTP + 0.022899 DTTP + 0.00345 Iron (Fe3+) + 0.00018 GDP + 0.260335 L-Glutamine + 0.260378 L-Glutamate + 0.408288 Glycine + 0.000503 GMP + 0.003624 Glycerol teichoic acid n45 unlinked unsubstituted + 0.002347 Glycerol teichoic acid n45 unlinked D ala substituted + 0.001819 Glycerol teichoic acid n45 unlinked glucose substituted + 0.062667 GTP + 105 H2O + 0.081739 L-Histidine + 0.269905 L-Isoleucine + 0.706312 Potassium + 0.346445 L-Leucine + 7e-06 Lipoteichoic acid n24 linked glucose substituted + 6e-06 Lipoteichoic acid n24 linked N acetyl D glucosamine + 1.8e-05 Lipoteichoic acid n24 linked D alanine substituted + 1.5e-05 Lipoteichoic acid n24 linked unsubstituted + 0.323093 L-Lysine + 2.2e-05 Lysylphophatidylglycerol + 8.6e-05 Monoglucosyl 1 2 diacylglycerol + 0.113326 L-Methionine + 0.101714 Magnesium + 0.000266 Menaquinol 7 + 0.016164 Nicotinamide adenine dinucleotide + 0.000934 Nicotinamide adenine dinucleotide phosphate + 0.000216 Nicotinamide adenine dinucleotide phosphate - reduced + 0.101817 Peptidoglycan subunit of Bacillus subtilis + 0.000176 Phosphatidylglycerol B subtils + 0.175939 L-Phenylalanine + 0.000918 Diphosphate + 0.160642 L-Proline + 0.00056 Phosphatidylethanolamine B subtilis + 0.216213 L-Serine + 6.6e-05 Triglucosyl 1 2 diacylglycerol + 0.003112 Minor teichoic acid acetylgalactosamine glucose phosphate n30 + 0.186317 L-Threonine + 0.054336 L-Tryptophan + 0.110824 L-Tyrosine + 0.041501 UTP + 0.306734 L-Valine => 104.997 ADP + 105 H+ + 104.986 Phosphate